Methylobacterium_SEED_model (roschlec/phdproject): D-Alanine metabolism
Organism: Methylobacterium radiotolerans
3 reactions and 4 genes.
The model file names no subsystems; reactions are grouped by the subsystem or pathway that their identifiers have in BiGG, VMH, KEGG or MetaCyc, so a group may be only a fragment of its pathway.

- L-Alanine <=> D-Alanine in the cytosol_0. alanine racemase (EC 5.1.1.1), encoded by (fig|6666666.295457.peg.4720 or fig|6666666.295457.peg.3835) or fig|6666666.295457.peg.4209.
- 2-Oxoglutarate + D-Alanine <=> Pyruvate + D-Glutamate in the cytosol_0. D-Alanine:2-oxoglutarate aminotransferase (EC 2.6.1.21), encoded by fig|6666666.295457.peg.5516.
- 2 D-Alanine + ATP => Ala-Ala + Phosphate + H+ + ADP in the cytosol_0. D-AlanineD-Alanine ligase (ADP-forming) (EC 6.3.2.4), encoded by unknown gene.

Genes: fig|6666666.295457.peg.5516, fig|6666666.295457.peg.4720, fig|6666666.295457.peg.3835, fig|6666666.295457.peg.4209